One subsystem of Path2Models BMID000000140353, a genome-scale metabolic model of Lactobacillus casei (strain BL23): 2 reactions and 5 genes.
The model assigns no subsystems; reactions are grouped by the KEGG pathway of their KEGG reaction, so a group may be only a fragment of its pathway. Arrows are two-way because the pipeline did not curate directions.

1. L-Phenylalanine:2-oxoglutarate aminotransferase, EC 2.6.1.1, 2.6.1.24, 2.6.1.42, 2.6.1.5, 2.6.1.57, 2.6.1.58, 2.6.1.60, 2.6.1.7, 2.6.1.9
   2-oxoglutarate + L-phenylalanine <-> keto-phenylpyruvate + L-glutamate  (intracellular)
   Genes: LCABL_16480 or LCABL_16580 or MetaCyc_GCHL_913_MONOMER or MetaCyc_GCHL_2308_MONOMER or MetaCyc_GCHL_1685_MONOMER

2. L-phenylalanine:pyruvate aminotransferase, EC 2.6.1.58
   pyruvate + L-phenylalanine <-> keto-phenylpyruvate + L-alanine zwitterion  (intracellular)
   Genes: LCABL_16480 or LCABL_16580

Subsystem: Tropane, piperidine and pyridine alkaloid biosynthesis